A KEGG organism pathway
Organism: Aeromonas sp. ASNIH5 (Prokaryotes > Bacteria > other Gammaproteobacteria > Aeromonas)
Genes are placed on KEGG's reference pathway by orthology. The organism may not use every step.
Only part of this genome's gene assignments is listed here.

Genes
* C2U30_22230: undecaprenyl-phosphate alpha-N-acetylglucosaminyl 1-phosphate transferase [K02851; EC 2.7.8.33, 2.7.8.35]

The pathway described above: O-Antigen repeat unit biosynthesis - Aeromonas sp. ASNIH5
KEGG pathway aes00542
Class: Metabolism > Glycan biosynthesis and metabolism

O-antigen is a repetitive glycan polymer synthesized as the most variable part in the lipopolysaccharide (LPS) biosynthesis (map00541). Structural diversity of O-antigen repeat units results from genetic diversity as summarized here for completely sequenced Escherichia coli genomes, many of which are for pathogenic strains.
